Purine catabolism in Bifidobacterium dentium JCVIHMP022
Subsystem of AGORA2 Bifidobacterium dentium JCVIHMP022, a genome-scale metabolic model of Bifidobacterium dentium JCVIHMP022, version 2.01. It holds 4 reactions and 11 genes.

1. 5aizc decarboxylase, EC 4.1.1.21
   5-amino-1-(5-phospho-D-ribosyl)imidazole-4-carboxylate + proton -> 5-amino-1-(5-phospho-D-ribosyl)imidazole + Carbon dioxide  (cytosol)
   Genes: (HMPREF9003_RS08980 and HMPREF9003_RS08975) or HMPREF9003_RS08975 or HMPREF9003_RS08980

2. 5-Hydroxyisourate amidohydrolase
   5-Hydroxyisourate + Water <-> 5-Hydroxy-2-oxo-4-ureido-2,5-dihydro-1H-imidazole-5-carboxylate + proton  (cytosol)
   Genes: WP_003841827.1 or HMPREF9003_RS03075

3. adenosine hydrolase, EC 3.2.2.8
   Adenosine + Water -> Adenine + D-ribose  (cytosol)
   Genes: (HMPREF9003_RS06330 or HMPREF9003_RS06805) or (WP_003842620.1 or HMPREF9003_RS11240)

4. xanthine phosphoribosyltransferase, EC 2.4.2.22, 2.4.2.8
   5-Phospho-alpha-D-ribose 1-diphosphate + Xanthine -> Diphosphate + Xanthosine 5-phosphate  (cytosol)
   Genes: HMPREF9003_RS09545 or (HMPREF9003_RS02690 or WP_003841922.1)

Genes: HMPREF9003_RS08980, HMPREF9003_RS08975, WP_003841827.1, HMPREF9003_RS03075, HMPREF9003_RS06330, HMPREF9003_RS06805, WP_003842620.1, HMPREF9003_RS11240, HMPREF9003_RS09545, HMPREF9003_RS02690, WP_003841922.1